Folate transport and metabolism - Capnocytophaga sp. oral taxon 323
KEGG pathway col04981
Organism: Capnocytophaga sp. oral taxon 323 (Prokaryotes > Bacteria > Bacteroidota > Capnocytophaga)
Genes are placed on KEGG's reference pathway by orthology. The organism may not use every step.
Class: Organismal Systems > Digestive system

Genes
* AM608_01485: 5-formyltetrahydrofolate cyclo-ligase [K01934; EC 6.3.3.2]
* AM608_06255: diacylglycerol kinase [K00287; EC 1.5.1.3]
* glyA (AM608_00485): serine hydroxymethyltransferase [K00600; EC 2.1.2.1]
* AM608_09785: thymidylate synthase [K00560; EC 2.1.1.45]
